Valine, leucine and isoleucine biosynthesis in Clostridium sp. C105KSO15
Subsystem of 1776047.0 (lanl/friendlyNets), a genome-scale metabolic model of Clostridium sp. C105KSO15. It holds 10 reactions and 10 genes.
The model file names no subsystems; reactions are grouped by the subsystem or pathway that their identifiers have in BiGG, VMH, KEGG or MetaCyc, so a group may be only a fragment of its pathway.

reaction | equation | compartment | EC | gene rule | PMID
rxn00902_c0: acetyl-CoA:3-methyl-2-oxobutanoate C-acetyltransferase (thioester-hydrolysing, carboxymethyl-forming) | H2O + Acetyl-CoA + 3-Methyl-2-oxobutanoate → 2-Isopropylmalate + CoA + H+ | cytosol | 2.3.3.13, 4.1.3.12 | WP_089989391.1 | -
rxn02789_c0: 2-Isopropylmalate hydro-lyase | 2-Isopropylmalate ⇌ H2O + 2-Isopropylmaleate | cytosol | 4.2.1.33 | (WP_089996064.1 and WP_089996067.1) or WP_089996064.1 or WP_089996067.1 | -
rxn02811_c0: 3-Isopropylmalate hydro-lyase | 3-Isopropylmalate ⇌ 2-Isopropylmaleate + H2O | cytosol | 4.2.1.33 | (WP_089996064.1 and WP_089996067.1) or WP_089996064.1 or WP_089996067.1 | -
rxn03435_c0: (R)-2,3-Dihydroxy-3-methylpentanoate:NADP+ oxidoreductase (isomerizing) | 2,3-Dihydroxy-3-methylvalerate + NADP ⇌ (R)-3-Hydroxy-3-methyl-2-oxopentanoate + NADPH + H+ | cytosol | 1.1.1.86 | WP_089996074.1 | -
rxn03062_c0: 3-Isopropylmalate:NAD+ oxidoreductase | NAD + 3-Isopropylmalate ⇌ 2-isopropyl-3-oxosuccinate + NADH + H+ | cytosol | 1.1.1.85 | WP_089995444.1 | -
rxn01208_c0: 2-Oxo-4-methyl-3-carboxypentanoate decarboxylation | H+ + 2-isopropyl-3-oxosuccinate → CO2 + 4MOP | cytosol | - | - | -
rxn03437_c0: (R)-2,3-Dihydroxy-3-methylpentanoate hydro-lyase | 2,3-Dihydroxy-3-methylvalerate → H2O + 3MOP | cytosol | 4.2.1.9 | WP_089992890.1 or WP_089995441.1 or WP_089996493.1 | -
rxn00735_c0: (2R,3S)-3-methylmalate:NAD+ oxidoreductase | NADH + CO2 + 2-Oxobutyrate ⇌ D-erythro-3-Methylmalate + NAD | cytosol | 1.1.1.85 | WP_089995444.1 | -
rxn03068_c0: (R)-2,3-Dihydroxy-3-methylbutanoate:NADP+ oxidoreductase (isomerizing) | NADP + 2,3-Dihydroxy-isovalerate ⇌ 2-Oxo-3-hydroxyisovalerate + NADPH + H+ | cytosol | 1.1.1.86 | WP_089996074.1 | -
rxn08043_c0: pyruvate:2-oxobutanoate acetaldehydetransferase (decarboxylating) | Pyruvate + H+ + 2-Oxobutyrate → 2-Aceto-2-hydroxybutanoate + CO2 | cytosol | 2.2.1.6 | WP_038283115.1 or WP_089995438.1 | -

Genes: WP_089989391.1, WP_089996074.1, WP_089996064.1, WP_089996067.1, WP_089995444.1, WP_089992890.1, WP_089995441.1, WP_089996493.1, WP_038283115.1, WP_089995438.1